Lysine biosynthesis in Dyella jiangningensis
Subsystem of KBase model GCF_000632805.1, a genome-scale metabolic model of Dyella jiangningensis. It holds 8 reactions and 6 genes.
The model file names no subsystems; reactions are grouped by the subsystem or pathway that their identifiers have in BiGG, VMH, KEGG or MetaCyc, so a group may be only a fragment of its pathway.

1. rxn03012, EC 3.5.99.-
   L-2-Amino-6-oxopimelate -> H2O + H+ + tetrahydrodipicolinate  (cytosol)
   KEGG R04336

2. Succinyl-CoA:2,3,4,5-tetrahydropyridine-2,6-dicarboxylate N-succinyltransferase, EC 2.3.1.117
   CoA + N-Succinyl-L-2-amino-6-oxopimelate -> H2O + Succinyl-CoA + tetrahydrodipicolinate  (cytosol)
   Genes: CH75_RS13750
   KEGG R04365

3. N-Succinyl-LL-2,6-diaminoheptanedioate amidohydrolase, EC 3.5.1.18
   H2O + N-Succinyl-L-2,6-diaminopimelate <-> Succinate + LL-2,6-Diaminopimelate  (cytosol)
   Genes: CH75_RS13730
   KEGG R02734

4. LL-2,6-Diaminoheptanedioate 2-epimerase, EC 5.1.1.7
   LL-2,6-Diaminopimelate <-> meso-2,6-Diaminopimelate  (cytosol)
   Genes: CH75_RS19690
   KEGG R02735

5. UDP-N-acetylmuramoyl-L-alanyl-D-glutamate:(L)-meso-2,6-diaminoheptanedioate gamma-ligase (ADP-forming), EC 6.3.2.13
   ATP + meso-2,6-Diaminopimelate + UDP-N-acetylmuramoyl-L-alanyl-D-glutamate -> ADP + Phosphate + H+ + UDP-N-acetylmuramoyl-L-alanyl-D-gamma-glutamyl-meso-2-6-diaminopimelate  (cytosol)
   Genes: CH75_RS16060
   KEGG R02788

6. UDP-N-acetylmuramoyl-L-alanyl-D-glutamyl-meso-2,6-diaminoheptanedioate:D-alanyl-D-alanine ligase(ADP-forming), EC 6.3.2.10, 6.3.2.15
   ATP + Ala-Ala + UDP-N-acetylmuramoyl-L-alanyl-D-gamma-glutamyl-meso-2-6-diaminopimelate -> ADP + Phosphate + H+ + UDP-N-acetylmuramoyl-L-alanyl-D-glutamyl-6-carboxy-L-lysyl-D-alanyl- D-alanine  (cytosol)
   KEGG R04617

7. meso-2,6-diaminoheptanedioate carboxy-lyase (L-lysine-forming), EC 4.1.1.20
   H+ + meso-2,6-Diaminopimelate -> CO2 + L-Lysine  (cytosol)
   Genes: CH75_RS22250 and CH75_RS01905
   KEGG R00451

8. 2,3,4,5-Tetrahydrodipicolinate:NADP+ oxidoreductase, EC 1.3.1.26
   NADPH + H+ + Dihydrodipicolinate -> NADP + tetrahydrodipicolinate  (cytosol)
   KEGG R04199